One subsystem of AGORA2 Bifidobacterium animalis subsp animalis ATCC 25527, a genome-scale metabolic model of Bifidobacterium animalis subsp animalis ATCC 25527, version 2.01: 12 reactions and 22 genes.

1. D-Fructose 1-Phosphate D-Glyceraldehyde-3-Phosphate-Lyase, EC 4.1.2.13
   D-Fructose 1-phosphate ⇌ Dihydroxyacetone phosphate + D-Glyceraldehyde  (cytosol)
   Genes: BANAN_RS00640

2. Rhamnulose-1-phosphate aldolase, EC 4.1.2.19
   L-Rhamnulose 1-phosphate ⇌ Dihydroxyacetone phosphate + (S)-lactaldehyde  (cytosol)
   Genes: BANAN_RS04820

3. Fructose-2, 6-Bisphosphate 2-Phosphatase, EC 3.1.3.46
   beta-D-fructofuranose 2,6-bisphosphate(4-) + H2O → D-Fructose 6-phosphate + phosphate  (cytosol)
   Genes: WP_014697362.1 or BANAN_RS02425

4. ADP:D-fructose-6-phosphate 1-phosphotransferase
   ADP + D-Fructose 6-phosphate ⇌ AMP + D-Fructose 1,6-bisphosphate + H+  (cytosol)
   Genes: BANAN_RS07300 or WP_014698260.1

5. D-Fructose-6-phosphate D-erythrose-4-phosphate-lyase, EC 4.1.2.22
   D-Fructose 6-phosphate + phosphate → Acetyl phosphate + D-Erythrose 4-phosphate + H2O  (cytosol)
   Genes: BANAN_RS04820

6. Mannose-6-Phosphate Isomerase, EC 5.3.1.8
   D-Mannose 6-phosphate ⇌ D-Fructose 6-phosphate  (cytosol)
   Genes: BANAN_RS02350 or WP_014697348.1

7. mannose-1-phosphate guanylyltransferase, EC 2.7.7.13
   GTP + H+ + D-Mannose 1-phosphate → GDP-alpha-D-mannose(2-) + Diphosphate  (cytosol)
   Genes: WP_014697222.1 or WP_014697222.1

8. Mannose-1-Phosphate Guanylyltransferase (GDP), EC 2.7.7.22
   GDP + H+ + D-Mannose 1-phosphate → GDP-alpha-D-mannose(2-) + phosphate  (cytosol)
   Genes: BANAN_RS01505 or BANAN_RS01505

9. Alpha-galactosidase (EC 3.2.1.22)
   H2O + mannotriose (beta-1,4) ⇌ D-Galactose + Melibiose  (cytosol)
   Genes: BANAN_RS07760 or WP_014698343.1 or WP_014698337.1 or WP_014698287.1 or BANAN_RS07440

10. salicylaldehyde:NAD+ oxidoreductase
   H2O + NAD+ + Salicylaldehyde ⇌ 2 H+ + NADH + Salicylic acid, o-Hydroxybenzoic acid  (cytosol)
   Genes: BANAN_RS01110 or WP_014697152.1

11. xylose isomerase, EC 5.3.1.5
   D-glucose ⇌ D-Fructose  (cytosol)
   Genes: (BANAN_RS02635 or WP_014697635.1 or WP_014697399.1) or (WP_014697223.1 or BANAN_RS01510)

12. Hexokinase (D-Fructose:ATP), EC 2.7.1.1, 2.7.1.4
   ATP + D-Fructose → ADP + D-Fructose 6-phosphate + H+  (cytosol)

Subsystem: Fructose and mannose metabolism